Pathway: Biosynthesis of various siderophores - Chryseobacterium sp. JV274
KEGG pathway chrj00975
Organism: Chryseobacterium sp. JV274 (Prokaryotes > Bacteria > Bacteroidota > Chryseobacterium)
Projected from a reference pathway through KEGG orthologs, so not all of it need apply to this organism.
Class: Metabolism > Biosynthesis of other secondary metabolites

Reactions:
* Cadaverine + FADH2 + Oxygen <=> N-Hydroxycadaverine + FAD + H2O (R13598, EC 1.14.13.-). Catalysed by putrescine/cadaverine/1,3-diaminopropane N-hydroxylase: alcA (CHRYMOREF3P_0463).

Other genes on the map:
* CHRYMOREF3P_0461: Diaminobutyrate-pyruvate transaminase & L-2,4-diaminobutyrate decarboxylase [K28682; EC 4.1.1.18]
